Cardiolipin Biosynthesis CL(18:0/18:4(6Z,9Z,12Z,15Z)/20:5(5Z,8Z,11Z,14Z,17Z)/18:1(9Z)) (SMP0650836)

Organism: Rattus norvegicus
Category: Metabolite Pathway / Metabolic
Propagated by homology from S

Summary:
Cardiolipin (CL) is an important component of the inner mitochondrial membrane where it constitutes about 20% of the total lipid composition. It is essential for the optimal function of numerous enzymes that are involved in mitochondrial energy metabolism (Wikipedia). Cardiolipin biosynthesis occurs mainly in the mitochondria, but there also exists an alternative synthesis route for CDP-diacylglycerol that takes place in the endoplasmic reticulum. This second route may supplement this pathway. All membrane-localized enzymes are coloured dark green in the image. First, dihydroxyacetone phosphate (or glycerone phosphate) from glycolysis is used by the cytosolic enzyme glycerol-3-phosphate dehydrogenase [NAD(+)] to synthesize sn-glycerol 3-phosphate. Second, the mitochondrial outer membrane enzyme glycerol-3-phosphate acyltransferase esterifies an acyl-group to the sn-1 position of sn-glycerol 3-phosphate to form 1-acyl-sn-glycerol 3-phosphate (lysophosphatidic acid or LPA). Third, the enzyme 1-acyl-sn-glycerol-3-phosphate acyltransferase converts LPA into phosphatidic acid (PA or 1,2-diacyl-sn-glycerol 3-phosphate) by esterifying an acyl-group to the sn-2 position of the glycerol backbone. PA is then transferred to the inner mitochondrial membrane to continue cardiolipin synthesis. Fourth, magnesium-dependent phosphatidate cytidylyltransferase catalyzes the conversion of PA into CDP-diacylglycerol. Fifth, CDP-diacylglycerol--glycerol-3-phosphate 3-phosphatidyltransferase synthesizes phosphatidylglycerophosphate (PGP). Sixth, phosphatidylglycerophosphatase and protein-tyrosine phosphatase dephosphorylates PGP to form phosphatidylglycerol (PG). Last, cardiolipin synthase catalyzes the synthesis of cardiolipin by transferring a phosphatidyl group from a second CDP-diacylglycerol to PG. It requires a divalent metal cation cofactor.

References:
PMID 15057822, PMID 22673903, PMID 15489334, PMID 15632090